Transport, periplasmatic in Escherichia coli KTE161 (part 2 of 6)
Subsystem of AGORA2 Escherichia coli KTE161, a genome-scale metabolic model of Escherichia coli KTE161, version 2.01. It holds 1153 reactions.

reaction | equation | compartment | EC | gene rule | PMID
AKGt2rpp: 2-oxoglutarate reversible transport via symport, periplasmatic | 2-Oxoglutarate [periplasm] + proton [periplasm] ⇌ 2-Oxoglutarate [cytosol] + proton [cytosol] | several | - | - | -
ALAASPtex: L-alanyl-L-aspartate diffusion extracellular to periplasm | L-alanyl-L-aspartate [extracellular space] ⇌ L-alanyl-L-aspartate [periplasm] | several | - | - | -
ALAASPabcpp: L-alanyl-L-aspartate transport via ABC system, periplasmatic | L-alanyl-L-aspartate [periplasm] + ATP [cytosol] + Water [cytosol] → ADP [cytosol] + L-alanyl-L-aspartate [cytosol] + proton [cytosol] + hydrogenphosphate [cytosol] | several | - | - | -
ALAGLNtex: L-alanyl-L-glutamine diffusion extracellular to periplasm | L-alanyl-L-glutamine [extracellular space] ⇌ L-alanyl-L-glutamine [periplasm] | several | - | - | -
ALAGLNabcpp: L-alanyl-L-glutamine transport via ABC system, periplasmatic | L-alanyl-L-glutamine [periplasm] + ATP [cytosol] + Water [cytosol] → ADP [cytosol] + L-alanyl-L-glutamine [cytosol] + proton [cytosol] + hydrogenphosphate [cytosol] | several | - | - | -
ALAGLUtex: L-alanyl-L-glutamate diffusion extracellular to periplasm | L-alanyl-L-glutamate [extracellular space] ⇌ L-alanyl-L-glutamate [periplasm] | several | - | - | -
ALAGLUabcpp: L-alanyl-L-glutamate transport via ABC system, periplasmatic | L-alanyl-L-glutamate [periplasm] + ATP [cytosol] + Water [cytosol] → ADP [cytosol] + L-alanyl-L-glutamate [cytosol] + proton [cytosol] + hydrogenphosphate [cytosol] | several | - | - | -
ALAGLYtex: L-alanylglycine diffusion extracellular to periplasm | L-alanylglycine [extracellular space] ⇌ L-alanylglycine [periplasm] | several | - | - | -
ALAGLYabcpp: L-alanylglycine transport via ABC system, periplasmatic | L-alanylglycine [periplasm] + ATP [cytosol] + Water [cytosol] → ADP [cytosol] + L-alanylglycine [cytosol] + proton [cytosol] + hydrogenphosphate [cytosol] | several | - | - | -
ALAHIStex: L-alanyl-L-histidine diffusion extracellular to periplasm | L-alanyl-L-histidine [extracellular space] ⇌ L-alanyl-L-histidine [periplasm] | several | - | - | -
ALAHISabcpp: L-alanyl-L-histidine transport via ABC system, periplasmatic | L-alanyl-L-histidine [periplasm] + ATP [cytosol] + Water [cytosol] → ADP [cytosol] + L-alanyl-L-histidine [cytosol] + proton [cytosol] + hydrogenphosphate [cytosol] | several | - | - | -
ALALEUtex: L-alanyl-L-leucine diffusion extracellular to periplasm | L-alanyl-L-leucine [extracellular space] ⇌ L-alanyl-L-leucine [periplasm] | several | - | - | -
ALALEUabcpp: L-alanyl-L-leucine transport via ABC system, periplasmatic | L-alanyl-L-leucine [periplasm] + ATP [cytosol] + Water [cytosol] → ADP [cytosol] + L-alanyl-L-leucine [cytosol] + proton [cytosol] + hydrogenphosphate [cytosol] | several | - | - | -
ALATHRtex: L-alanyl-L-threonine diffusion extracellular to periplasm | L-alanyl-L-threonine [extracellular space] ⇌ L-alanyl-L-threonine [periplasm] | several | - | - | -
ALATHRabcpp: L-alanyl-L-threonine transport via ABC system, periplasmatic | L-alanyl-L-threonine [periplasm] + ATP [cytosol] + Water [cytosol] → ADP [cytosol] + L-alanyl-L-threonine [cytosol] + proton [cytosol] + hydrogenphosphate [cytosol] | several | - | - | -
ALA_Dtex: D-alanine diffusion extracellular to periplasm | D-alanine [extracellular space] ⇌ D-alanine [periplasm] | several | - | - | -
DALAt2rpp: D-Alanine Transport via Proton Symport, periplasmatic | D-alanine [periplasm] + proton [periplasm] ⇌ D-alanine [cytosol] + proton [cytosol] | several | - | - | -
ALA_Ltex: L-alanine diffusion extracellular to periplasm | L-alanine [extracellular space] ⇌ L-alanine [periplasm] | several | - | - | -
ALAPAT4tepp: Transport of Alanine via Pat4, periplasmatic | L-alanine [periplasm] ⇌ L-alanine [cytosol] | several | - | - | -
ALAt2pp: L-alanine transport in via proton symport, periplasmatic | L-alanine [periplasm] + proton [periplasm] → L-alanine [cytosol] + proton [cytosol] | several | - | - | -
ALLTNtex: Allantoin diffusion extracellular to periplasm | Allantoin [extracellular space] ⇌ Allantoin [periplasm] | several | - | - | -
ALLTNt2rpp: Allatoin transport in via proton symport, periplasmatic | Allantoin [periplasm] + proton [periplasm] ⇌ Allantoin [cytosol] + proton [cytosol] | several | - | - | -
ALPZ_4OH_GLCtex: 4-Hydroxyalprazolam Glucuronide diffusion extracellular to periplasm | 4-Hydroxyalprazolam Glucuronide [extracellular space] ⇌ 4-Hydroxyalprazolam Glucuronide [periplasm] | several | - | - | -
ALPZ_4OH_GLCt2pp: Glucuronate transport in via proton symport 4-Hydroxyalprazolam Glucuronide, periplasmatic | 4-Hydroxyalprazolam Glucuronide [periplasm] + proton [periplasm] → 4-Hydroxyalprazolam Glucuronide [cytosol] + proton [cytosol] | several | - | - | -
ALPZ_4OHtepp: beta-glucuronidase reaction product export 4-Hydroxyalprazolam, periplasmatic | 4-Hydroxyalprazolam [cytosol] → 4-Hydroxyalprazolam [periplasm] | several | - | - | -
ALPZ_4OHtex: 4-Hydroxyalprazolam diffusion extracellular to periplasm | 4-Hydroxyalprazolam [extracellular space] ⇌ 4-Hydroxyalprazolam [periplasm] | several | - | - | -
ALPZ_AOH_GLCtex: Alpha-Hydroxyalprazolam Glucuronide diffusion extracellular to periplasm | Alpha-Hydroxyalprazolam Glucuronide [extracellular space] ⇌ Alpha-Hydroxyalprazolam Glucuronide [periplasm] | several | - | - | -
ALPZ_AOH_GLCt2pp: Glucuronate transport in via proton symport Alpha-Hydroxyalprazolam Glucuronide, periplasmatic | Alpha-Hydroxyalprazolam Glucuronide [periplasm] + proton [periplasm] → Alpha-Hydroxyalprazolam Glucuronide [cytosol] + proton [cytosol] | several | - | - | -
ALPZ_AOHtepp: beta-glucuronidase reaction product export Alpha-Hydroxyalprazolam, periplasmatic | Alpha-Hydroxyalprazolam [cytosol] → Alpha-Hydroxyalprazolam [periplasm] | several | - | - | -
ALPZ_AOHtex: Alpha-Hydroxyalprazolam diffusion extracellular to periplasm | Alpha-Hydroxyalprazolam [extracellular space] ⇌ Alpha-Hydroxyalprazolam [periplasm] | several | - | - | -
AM14_GLCtex: Desmethylalfentanil Glucuronide (AM14 Glucuronide) diffusion extracellular to periplasm | Desmethylalfentanil Glucuronide (AM14 Glucuronide) [extracellular space] ⇌ Desmethylalfentanil Glucuronide (AM14 Glucuronide) [periplasm] | several | - | - | -
AM14_GLCt2pp: Glucuronate transport in via proton symport Desmethylalfentanil Glucuronide (AM14 Glucuronide), periplasmatic | Desmethylalfentanil Glucuronide (AM14 Glucuronide) [periplasm] + proton [periplasm] → Desmethylalfentanil Glucuronide (AM14 Glucuronide) [cytosol] + proton [cytosol] | several | - | - | -
AM14tepp: beta-glucuronidase reaction product export Desmethylalfentanil (AM14), periplasmatic | Desmethylalfentanil (AM14) [cytosol] → Desmethylalfentanil (AM14) [periplasm] | several | - | - | -
AM14tex: Desmethylalfentanil (AM14) diffusion extracellular to periplasm | Desmethylalfentanil (AM14) [extracellular space] ⇌ Desmethylalfentanil (AM14) [periplasm] | several | - | - | -
AM1CCStepp: beta-glucuronidase reaction product export AM1c (cyclosporine), periplasmatic | AM1c (cyclosporine) [cytosol] → AM1c (cyclosporine) [periplasm] | several | - | - | -
AM1CCStex: AM1c (cyclosporine) diffusion extracellular to periplasm | AM1c (cyclosporine) [extracellular space] ⇌ AM1c (cyclosporine) [periplasm] | several | - | - | -
AM1CGLCtex: AM1c-glucuronide (cyclosporine) diffusion extracellular to periplasm | AM1c-glucuronide (cyclosporine) [extracellular space] ⇌ AM1c-glucuronide (cyclosporine) [periplasm] | several | - | - | -
AM1CGLCt2pp: Glucuronate transport in via proton symport AM1c-glucuronide (cyclosporine), periplasmatic | AM1c-glucuronide (cyclosporine) [periplasm] + proton [periplasm] → AM1c-glucuronide (cyclosporine) [cytosol] + proton [cytosol] | several | - | - | -
AM5_GLCtex: N-(4-Hydroxyphenyl)Propanamide Glucuronide (AM5 Glucuronide) diffusion extracellular to periplasm | N-(4-Hydroxyphenyl)Propanamide Glucuronide (AM5 Glucuronide) [extracellular space] ⇌ N-(4-Hydroxyphenyl)Propanamide Glucuronide (AM5 Glucuronide) [periplasm] | several | - | - | -
AM5_GLCt2pp: Glucuronate transport in via proton symport N-(4-Hydroxyphenyl)Propanamide Glucuronide (AM5 Glucuronide), periplasmatic | N-(4-Hydroxyphenyl)Propanamide Glucuronide (AM5 Glucuronide) [periplasm] + proton [periplasm] → N-(4-Hydroxyphenyl)Propanamide Glucuronide (AM5 Glucuronide) [cytosol] + proton [cytosol] | several | - | - | -
AM5tepp: beta-glucuronidase reaction product export N-(4-Hydroxyphenyl)Propanamide (AM5), periplasmatic | N-(4-Hydroxyphenyl)Propanamide (AM5) [cytosol] → N-(4-Hydroxyphenyl)Propanamide (AM5) [periplasm] | several | - | - | -
AM5tex: N-(4-Hydroxyphenyl)Propanamide (AM5) diffusion extracellular to periplasm | N-(4-Hydroxyphenyl)Propanamide (AM5) [extracellular space] ⇌ N-(4-Hydroxyphenyl)Propanamide (AM5) [periplasm] | several | - | - | -
AM6_GLCtex: Desmethylnoralfentanil Glucuronide (AM6 Glucuronide) diffusion extracellular to periplasm | Desmethylnoralfentanil Glucuronide (AM6 Glucuronide) [extracellular space] ⇌ Desmethylnoralfentanil Glucuronide (AM6 Glucuronide) [periplasm] | several | - | - | -
AM6_GLCt2pp: Glucuronate transport in via proton symport Desmethylnoralfentanil Glucuronide (AM6 Glucuronide), periplasmatic | Desmethylnoralfentanil Glucuronide (AM6 Glucuronide) [periplasm] + proton [periplasm] → Desmethylnoralfentanil Glucuronide (AM6 Glucuronide) [cytosol] + proton [cytosol] | several | - | - | -
AM6tepp: beta-glucuronidase reaction product export Desmethylnoralfentanil (AM6), periplasmatic | Desmethylnoralfentanil (AM6) [cytosol] → Desmethylnoralfentanil (AM6) [periplasm] | several | - | - | -
AM6tex: Desmethylnoralfentanil (AM6) diffusion extracellular to periplasm | Desmethylnoralfentanil (AM6) [extracellular space] ⇌ Desmethylnoralfentanil (AM6) [periplasm] | several | - | - | -
AMIO_C_GLCtex: Carboxylamiodarone Glucuronide (M19) diffusion extracellular to periplasm | Carboxylamiodarone Glucuronide (M19) [extracellular space] ⇌ Carboxylamiodarone Glucuronide (M19) [periplasm] | several | - | - | -
AMIO_C_GLCt2pp: Glucuronate transport in via proton symport Carboxylamiodarone Glucuronide (M19), periplasmatic | Carboxylamiodarone Glucuronide (M19) [periplasm] + proton [periplasm] → Carboxylamiodarone Glucuronide (M19) [cytosol] + proton [cytosol] | several | - | - | -
AMIO_Ctepp: beta-glucuronidase reaction product export Carboxylamiodarone (M12), periplasmatic | Carboxylamiodarone (M12) [cytosol] → Carboxylamiodarone (M12) [periplasm] | several | - | - | -
AMIO_Ctex: Carboxylamiodarone (M12) diffusion extracellular to periplasm | Carboxylamiodarone (M12) [extracellular space] ⇌ Carboxylamiodarone (M12) [periplasm] | several | - | - | -
AMIO_GLCtex: Amiodarone Glucuronide (M16) diffusion extracellular to periplasm | Amiodarone Glucuronide (M16) [extracellular space] ⇌ Amiodarone Glucuronide (M16) [periplasm] | several | - | - | -
AMIO_GLCt2pp: Glucuronate transport in via proton symport Amiodarone Glucuronide (M16), periplasmatic | Amiodarone Glucuronide (M16) [periplasm] + proton [periplasm] → Amiodarone Glucuronide (M16) [cytosol] + proton [cytosol] | several | - | - | -
AMIOtepp: beta-glucuronidase reaction product export Amiodarone, periplasmatic | Amiodarone [cytosol] → Amiodarone [periplasm] | several | - | - | -
AMIOtex: Amiodarone diffusion extracellular to periplasm | Amiodarone [extracellular space] ⇌ Amiodarone [periplasm] | several | - | - | -
AMNTD_M6_GLCtex: Amantadine M6 Glucuronide diffusion extracellular to periplasm | Amantadine M6 Glucuronide [extracellular space] ⇌ Amantadine M6 Glucuronide [periplasm] | several | - | - | -
AMNTD_M6_GLCt2pp: Glucuronate transport in via proton symport Amantadine M6 Glucuronide, periplasmatic | Amantadine M6 Glucuronide [periplasm] + proton [periplasm] → Amantadine M6 Glucuronide [cytosol] + proton [cytosol] | several | - | - | -
AMNTD_M6tepp: beta-glucuronidase reaction product export Oxidation Product Of M3 M6, periplasmatic | Oxidation Product Of M3 M6 [cytosol] → Oxidation Product Of M3 M6 [periplasm] | several | - | - | -
AMNTD_M6tex: Oxidation Product Of M3 M6 diffusion extracellular to periplasm | Oxidation Product Of M3 M6 [extracellular space] ⇌ Oxidation Product Of M3 M6 [periplasm] | several | - | - | -
AMN_B_GLY_GLCtex: 4-Aminobenzoylglycine Glucuronide diffusion extracellular to periplasm | 4-Aminobenzoylglycine Glucuronide [extracellular space] ⇌ 4-Aminobenzoylglycine Glucuronide [periplasm] | several | - | - | -
AMN_B_GLY_GLCt2pp: Glucuronate transport in via proton symport 4-Aminobenzoylglycine Glucuronide, periplasmatic | 4-Aminobenzoylglycine Glucuronide [periplasm] + proton [periplasm] → 4-Aminobenzoylglycine Glucuronide [cytosol] + proton [cytosol] | several | - | - | -
AMN_B_GLYtepp: beta-glucuronidase reaction product export 4-Aminobenzoylglycine, periplasmatic | 4-Aminobenzoylglycine [cytosol] → 4-Aminobenzoylglycine [periplasm] | several | - | - | -
AMN_B_GLYtex: 4-Aminobenzoylglycine diffusion extracellular to periplasm | 4-Aminobenzoylglycine [extracellular space] ⇌ 4-Aminobenzoylglycine [periplasm] | several | - | - | -
ANZPtex: 7-Amino Nitrozepam diffusion extracellular to periplasm | 7-Amino Nitrozepam [extracellular space] ⇌ 7-Amino Nitrozepam [periplasm] | several | - | - | -
ARAB_Ltex: L-arabinose diffusion extracellular to periplasm | L-arabinose [extracellular space] ⇌ L-arabinose [periplasm] | several | - | - | -
ARBabcpp: L-arabinose transport via ABC system, periplasmatic | L-arabinose [periplasm] + ATP [cytosol] + Water [cytosol] → ADP [cytosol] + L-arabinose [cytosol] + proton [cytosol] + hydrogenphosphate [cytosol] | several | 3.6.3.17 | - | -
ARBt2rpp: L-arabinose transport via proton symport, periplasmatic | L-arabinose [periplasm] + proton [periplasm] ⇌ L-arabinose [cytosol] + proton [cytosol] | several | - | - | -
ARBTtex: Arbutin diffusion extracellular to periplasm | Arbutin [extracellular space] ⇌ Arbutin [periplasm] | several | - | - | -
ARBTptspp: arbutin transport via PEP:Pyr PTS, periplasmatic | Arbutin [periplasm] + Phosphoenolpyruvate [cytosol] → Arbutin 6-phosphate [cytosol] + Pyruvate [cytosol] | several | - | - | -
ARG_Ltex: L-arginine diffusion extracellular to periplasm | L-arginine [extracellular space] ⇌ L-arginine [periplasm] | several | - | - | -
r1667pp: Y+Lat2 Utilized Transport, periplasmatic | L-arginine [periplasm] + Ornithine [cytosol] ⇌ L-arginine [cytosol] + Ornithine [periplasm] | several | - | - | -
ORNabcpp: ornithine transport via ABC system, periplasmatic | ATP [cytosol] + Water [cytosol] + Ornithine [periplasm] → ADP [cytosol] + proton [cytosol] + Ornithine [cytosol] + hydrogenphosphate [cytosol] | several | 3.6.3.21 | - | -
PTRCORNt7pp: putrescine/ornithine antiporter, periplasmatic | Ornithine [cytosol] + Putrescine [periplasm] ⇌ Ornithine [periplasm] + Putrescine [cytosol] | several | - | - | -
ORNtex: Ornithine diffusion extracellular to periplasm | Ornithine [extracellular space] ⇌ Ornithine [periplasm] | several | - | - | -
PTRCtex2pp: putrescine excretion (cytosol to extracellular), periplasmatic | Putrescine [cytosol] → Putrescine [periplasm] | several | - | - | -
PTRCabcpp: Putrescine-ABC transport, periplasmatic | ATP [cytosol] + Water [cytosol] + Putrescine [periplasm] → ADP [cytosol] + proton [cytosol] + hydrogenphosphate [cytosol] + Putrescine [cytosol] | several | 3.6.3.31 | - | -
PTRCt2pp: putrescine transport in via proton symport, periplasmatic | proton [periplasm] + Putrescine [periplasm] → proton [cytosol] + Putrescine [cytosol] | several | - | - | -
PTRCtex: Putrescine diffusion extracellular to periplasm | Putrescine [extracellular space] ⇌ Putrescine [periplasm] | several | - | - | -
ASN_Ltex: L-asparagine diffusion extracellular to periplasm | L-asparagine [extracellular space] ⇌ L-asparagine [periplasm] | several | - | - | -
ASNt2rpp: L-asparagine reversible transport via proton symport, periplasmatic | L-asparagine [periplasm] + proton [periplasm] ⇌ L-asparagine [cytosol] + proton [cytosol] | several | - | - | -
ASO3tex: arsenite diffusion extracellular to periplasm | arsenite [extracellular space] ⇌ arsenite [periplasm] | several | - | - | -
ASO3tpp: arsenite transport via diffusion, periplasmatic | arsenite [periplasm] ⇌ arsenite [cytosol] | several | - | - | -
ASO4tex: arsenate diffusion extracellular to periplasm | arsenate [extracellular space] ⇌ arsenate [periplasm] | several | - | - | -
ASO4tpp: Arsenate transport via permease, periplasmatic | arsenate [periplasm] ⇌ arsenate [cytosol] | several | - | - | -
ASP_Ltex: L-aspartate diffusion extracellular to periplasm | L-aspartate [extracellular space] ⇌ L-aspartate [periplasm] | several | - | - | -
ASPabcpp: L-aspartate transport via ABC system, periplasmatic | L-aspartate [periplasm] + ATP [cytosol] + Water [cytosol] → ADP [cytosol] + L-aspartate [cytosol] + proton [cytosol] + hydrogenphosphate [cytosol] | several | 3.6.3.21 | - | -
ASPt2_2ipp: Aspartate transport via proton symport (2 H) irreversible, periplasmatic | L-aspartate [periplasm] + 2 proton [periplasm] → L-aspartate [cytosol] + 2 proton [cytosol] | several | - | - | -
ASPt2_3pp: L-asparate transport via proton symport (3 H), periplasmatic | L-aspartate [periplasm] + 3 proton [periplasm] → L-aspartate [cytosol] + 3 proton [cytosol] | several | - | - | -
ATVACIDtepp: beta-glucuronidase reaction product export atorvastatin-acid, periplasmatic | atorvastatin-acid [cytosol] → atorvastatin-acid [periplasm] | several | - | - | -
ATVACIDtex: atorvastatin-acid diffusion extracellular to periplasm | atorvastatin-acid [extracellular space] ⇌ atorvastatin-acid [periplasm] | several | - | - | -
ATVACYLGLUCtex: atorvastatin-acyl-glucuronide / G2 diffusion extracellular to periplasm | atorvastatin-acyl-glucuronide / G2 [extracellular space] ⇌ atorvastatin-acyl-glucuronide / G2 [periplasm] | several | - | - | -
ATVACYLGLUCt2pp: Glucuronate transport in via proton symport atorvastatin-acyl-glucuronide / G2, periplasmatic | atorvastatin-acyl-glucuronide / G2 [periplasm] + proton [periplasm] → atorvastatin-acyl-glucuronide / G2 [cytosol] + proton [cytosol] | several | - | - | -
ATVETHGLUCtex: atorvastatin-ether-glucuronide -G1 diffusion extracellular to periplasm | atorvastatin-ether-glucuronide -G1 [extracellular space] ⇌ atorvastatin-ether-glucuronide -G1 [periplasm] | several | - | - | -
ATVETHGLUCt2pp: Glucuronate transport in via proton symport atorvastatin-ether-glucuronide -G1, periplasmatic | atorvastatin-ether-glucuronide -G1 [periplasm] + proton [periplasm] → atorvastatin-ether-glucuronide -G1 [cytosol] + proton [cytosol] | several | - | - | -
ATVLACGLUCtex: atorvastatin-lactone-ether-glucuronide / G3 diffusion extracellular to periplasm | atorvastatin-lactone-ether-glucuronide / G3 [extracellular space] ⇌ atorvastatin-lactone-ether-glucuronide / G3 [periplasm] | several | - | - | -
ATVLACGLUCt2pp: Glucuronate transport in via proton symport atorvastatin-lactone-ether-glucuronide / G3, periplasmatic | atorvastatin-lactone-ether-glucuronide / G3 [periplasm] + proton [periplasm] → atorvastatin-lactone-ether-glucuronide / G3 [cytosol] + proton [cytosol] | several | - | - | -
ATVLACtepp: beta-glucuronidase reaction product export atorvastatin-lactone, periplasmatic | atorvastatin-lactone [cytosol] → atorvastatin-lactone [periplasm] | several | - | - | -
ATVLACtex: atorvastatin-lactone diffusion extracellular to periplasm | atorvastatin-lactone [extracellular space] ⇌ atorvastatin-lactone [periplasm] | several | - | - | -
BHPM_GLCtex: Bis-(P-Hydroxy-Phenyl)-Pyridyl-2-Methane Glucuronide diffusion extracellular to periplasm | Bis-(P-Hydroxy-Phenyl)-Pyridyl-2-Methane Glucuronide [extracellular space] ⇌ Bis-(P-Hydroxy-Phenyl)-Pyridyl-2-Methane Glucuronide [periplasm] | several | - | - | -
BHPM_GLCt2pp: Glucuronate transport in via proton symport Bis-(P-Hydroxy-Phenyl)-Pyridyl-2-Methane Glucuronide, periplasmatic | Bis-(P-Hydroxy-Phenyl)-Pyridyl-2-Methane Glucuronide [periplasm] + proton [periplasm] → Bis-(P-Hydroxy-Phenyl)-Pyridyl-2-Methane Glucuronide [cytosol] + proton [cytosol] | several | - | - | -
BHPMtepp: beta-glucuronidase reaction product export (Bis-(P-Hydroxyphenyl)-Pyridyl-2-Methane, periplasmatic | (Bis-(P-Hydroxyphenyl)-Pyridyl-2-Methane [cytosol] → (Bis-(P-Hydroxyphenyl)-Pyridyl-2-Methane [periplasm] | several | - | - | -
BHPMtex: (Bis-(P-Hydroxyphenyl)-Pyridyl-2-Methane diffusion extracellular to periplasm | (Bis-(P-Hydroxyphenyl)-Pyridyl-2-Methane [extracellular space] ⇌ (Bis-(P-Hydroxyphenyl)-Pyridyl-2-Methane [periplasm] | several | - | - | -
BILR_355tepp: beta-glucuronidase reaction product export BILR 355, periplasmatic | BILR 355 [cytosol] → BILR 355 [periplasm] | several | - | - | -
BILR_355tex: BILR 355 diffusion extracellular to periplasm | BILR 355 [extracellular space] ⇌ BILR 355 [periplasm] | several | - | - | -
BILR_M10tex: BILR M10 diffusion extracellular to periplasm | BILR M10 [extracellular space] ⇌ BILR M10 [periplasm] | several | - | - | -
BILR_M10t2pp: Glucuronate transport in via proton symport BILR M10, periplasmatic | BILR M10 [periplasm] + proton [periplasm] → BILR M10 [cytosol] + proton [cytosol] | several | - | - | -
BILR_M12tex: BILR M12 diffusion extracellular to periplasm | BILR M12 [extracellular space] ⇌ BILR M12 [periplasm] | several | - | - | -
BILR_M12t2pp: Glucuronate transport in via proton symport BILR M12, periplasmatic | BILR M12 [periplasm] + proton [periplasm] → BILR M12 [cytosol] + proton [cytosol] | several | - | - | -
BILR_M14tepp: beta-glucuronidase reaction product export BILR M14, periplasmatic | BILR M14 [cytosol] → BILR M14 [periplasm] | several | - | - | -
BILR_M14tex: BILR M14 diffusion extracellular to periplasm | BILR M14 [extracellular space] ⇌ BILR M14 [periplasm] | several | - | - | -
BILR_M15tex: BILR M15 diffusion extracellular to periplasm | BILR M15 [extracellular space] ⇌ BILR M15 [periplasm] | several | - | - | -
BILR_M15t2pp: Glucuronate transport in via proton symport BILR M15, periplasmatic | BILR M15 [periplasm] + proton [periplasm] → BILR M15 [cytosol] + proton [cytosol] | several | - | - | -
BILR_M16tex: BILR M16 diffusion extracellular to periplasm | BILR M16 [extracellular space] ⇌ BILR M16 [periplasm] | several | - | - | -
BILR_M16t2pp: Glucuronate transport in via proton symport BILR M16, periplasmatic | BILR M16 [periplasm] + proton [periplasm] → BILR M16 [cytosol] + proton [cytosol] | several | - | - | -
BILR_M7tepp: beta-glucuronidase reaction product export BILR M7, periplasmatic | BILR M7 [cytosol] → BILR M7 [periplasm] | several | - | - | -
BILR_M7tex: BILR M7 diffusion extracellular to periplasm | BILR M7 [extracellular space] ⇌ BILR M7 [periplasm] | several | - | - | -
BSN_GLCtex: Bosentan Glucuronide diffusion extracellular to periplasm | Bosentan Glucuronide [extracellular space] ⇌ Bosentan Glucuronide [periplasm] | several | - | - | -
BSN_GLCt2pp: Glucuronate transport in via proton symport Bosentan Glucuronide, periplasmatic | Bosentan Glucuronide [periplasm] + proton [periplasm] → Bosentan Glucuronide [cytosol] + proton [cytosol] | several | - | - | -
BSNtepp: beta-glucuronidase reaction product export Bosentan, periplasmatic | Bosentan [cytosol] → Bosentan [periplasm] | several | - | - | -
BSNtex: Bosentan diffusion extracellular to periplasm | Bosentan [extracellular space] ⇌ Bosentan [periplasm] | several | - | - | -
BTNtex: Biotin diffusion extracellular to periplasm | Biotin [extracellular space] ⇌ Biotin [periplasm] | several | - | - | -
BTNT5rpp: Biotin uptake via permease (reversible), periplasmatic | Biotin [periplasm] ⇌ Biotin [cytosol] | several | - | - | -
BUTSO3tex: butanesulfonate diffusion extracellular to periplasm | butanesulfonate [extracellular space] ⇌ butanesulfonate [periplasm] | several | - | - | -
BUTSO3abcpp: butanesulfonate transport via ABC system, periplasmatic | ATP [cytosol] + butanesulfonate [periplasm] + Water [cytosol] → ADP [cytosol] + butanesulfonate [cytosol] + proton [cytosol] + hydrogenphosphate [cytosol] | several | - | - | -
BUTtex: butyrate diffusion extracellular to periplasm | Butyrate [extracellular space] ⇌ Butyrate [periplasm] | several | - | - | -
BUTt2rpp: Butyrate Transport via Proton Symport, Reversible, periplasmatic | Butyrate [periplasm] + proton [periplasm] ⇌ Butyrate [cytosol] + proton [cytosol] | several | - | - | -
BZAMt2rpp: Benzamide transport via proton symport, periplasm | Benzamide [periplasm] + proton [periplasm] ⇌ Benzamide [cytosol] + proton [cytosol] | several | - | - | -
BZ_GLCtex: Benzoic Acid Glucuronide diffusion extracellular to periplasm | Benzoic Acid Glucuronide [extracellular space] ⇌ Benzoic Acid Glucuronide [periplasm] | several | - | - | -
BZ_GLCt2pp: Glucuronate transport in via proton symport Benzoic Acid Glucuronide, periplasmatic | Benzoic Acid Glucuronide [periplasm] + proton [periplasm] → Benzoic Acid Glucuronide [cytosol] + proton [cytosol] | several | - | - | -
BZtepp: beta-glucuronidase reaction product export Benzoate, periplasmatic | benzoate [cytosol] → benzoate [periplasm] | several | - | - | -
BZtex: benzoate diffusion extracellular to periplasm | benzoate [extracellular space] ⇌ benzoate [periplasm] | several | - | - | -
C02528tex: chenodeoxycholate diffusion extracellular to periplasm | chenodeoxycholate [extracellular space] ⇌ chenodeoxycholate [periplasm] | several | - | - | -
BIACt2pp: Bile acid transport, chenodeoxycholate, periplasmatic | chenodeoxycholate [periplasm] + proton [periplasm] ⇌ chenodeoxycholate [cytosol] + proton [cytosol] | several | - | - | -
CA2tex: calcium(2+) diffusion extracellular to periplasm | calcium(2+) [extracellular space] ⇌ calcium(2+) [periplasm] | several | 3.6.3.8 | - | -
CAt4ipp: Calcium transport via proton antiport, irreversible, periplasmatic | calcium(2+) [periplasm] + proton [cytosol] → calcium(2+) [cytosol] + proton [periplasm] | several | - | - | -
CARIBUPGLU_Stex: S-carboxy ibuprofen glucuronide diffusion extracellular to periplasm | S-carboxy ibuprofen glucuronide [extracellular space] ⇌ S-carboxy ibuprofen glucuronide [periplasm] | several | - | - | -
CARIBUPGLU_St2pp: Glucuronate transport in via proton symport (in),S-carboxy ibuprofen glucuronide, periplasmatic | S-carboxy ibuprofen glucuronide [periplasm] + proton [periplasm] → S-carboxy ibuprofen glucuronide [cytosol] + proton [cytosol] | several | - | - | -
CARIBUP_Stepp: beta-glucuronidase reaction product export,S-carboxy ibuprofen, periplasmatic | S-carboxy ibuprofen [cytosol] → S-carboxy ibuprofen [periplasm] | several | - | - | -
CARIBUP_Stex: S-carboxy ibuprofen diffusion extracellular to periplasm | S-carboxy ibuprofen [extracellular space] ⇌ S-carboxy ibuprofen [periplasm] | several | - | - | -
CBL1tex: Cob(I)alamin diffusion extracellular to periplasm | Cob(I)alamin [extracellular space] ⇌ Cob(I)alamin [periplasm] | several | - | - | -
CBL1abcpp: Cob(1)alamin transport via ABC system, periplasmatic | ATP [cytosol] + Cob(I)alamin [periplasm] + Water [cytosol] → ADP [cytosol] + Cob(I)alamin [cytosol] + proton [cytosol] + hydrogenphosphate [cytosol] | several | 3.6.3.33 | - | -
CBl1tepp: Cobalamin secretion, periplasmatic | Cob(I)alamin [cytosol] → Cob(I)alamin [periplasm] | several | - | - | -
CBL2tex: Cob(II)alamin diffusion extracellular to periplasm | Cob(II)alamin [extracellular space] ⇌ Cob(II)alamin [periplasm] | several | - | - | -
CBL2abcpp: Cob(II)alamin transport via ABC system, periplasmatic | ATP [cytosol] + Cob(II)alamin [periplasm] + Water [cytosol] → ADP [cytosol] + Cob(II)alamin [cytosol] + proton [cytosol] + hydrogenphosphate [cytosol] | several | - | - | -
CBZ_GLCtex: Carbamazepine Glucuronide diffusion extracellular to periplasm | Carbamazepine Glucuronide [extracellular space] ⇌ Carbamazepine Glucuronide [periplasm] | several | - | - | -
CBZ_GLCt2pp: Glucuronate transport in via proton symport Carbamazepine Glucuronide, periplasmatic | Carbamazepine Glucuronide [periplasm] + proton [periplasm] → Carbamazepine Glucuronide [cytosol] + proton [cytosol] | several | - | - | -
CBZtepp: beta-glucuronidase reaction product export Carbamazepine, periplasmatic | Carbamazepine [cytosol] → Carbamazepine [periplasm] | several | - | - | -
CBZtex: Carbamazepine diffusion extracellular to periplasm | Carbamazepine [extracellular space] ⇌ Carbamazepine [periplasm] | several | - | - | -
CD2abc1pp: cadmium transport out via ABC system, periplasmatic | ATP [cytosol] + Cadmium [cytosol] + Water [cytosol] → ADP [cytosol] + Cadmium [periplasm] + proton [cytosol] + hydrogenphosphate [cytosol] | several | - | - | -
CD2tex: Cadmium diffusion extracellular to periplasm | Cadmium [extracellular space] ⇌ Cadmium [periplasm] | several | - | - | -
CD6168_GLCtex: CD6168 Glucuronide diffusion extracellular to periplasm | CD6168 Glucuronide [extracellular space] ⇌ CD6168 Glucuronide [periplasm] | several | - | - | -
CD6168_GLCt2pp: Glucuronate transport in via proton symport CD6168 Glucuronide, periplasmatic | CD6168 Glucuronide [periplasm] + proton [periplasm] → CD6168 Glucuronide [cytosol] + proton [cytosol] | several | - | - | -
CD6168tepp: beta-glucuronidase reaction product export CD6168, periplasmatic | CD6168 [cytosol] → CD6168 [periplasm] | several | - | - | -
CD6168tex: CD6168 diffusion extracellular to periplasm | CD6168 [extracellular space] ⇌ CD6168 [periplasm] | several | - | - | -
CGLYtex: L-cysteinylglycine diffusion extracellular to periplasm | L-cysteinylglycine [extracellular space] ⇌ L-cysteinylglycine [periplasm] | several | - | - | -
CGLYabcpp: L-cysteinylglycine transport via ABC system, periplasmatic | ATP [cytosol] + L-cysteinylglycine [periplasm] + Water [cytosol] → ADP [cytosol] + L-cysteinylglycine [cytosol] + proton [cytosol] + hydrogenphosphate [cytosol] | several | - | - | -
CHLPHNCL_GLCtex: Chloramphenicol 3-Glucuronide diffusion extracellular to periplasm | Chloramphenicol 3-Glucuronide [extracellular space] ⇌ Chloramphenicol 3-Glucuronide [periplasm] | several | - | - | -
CHLPHNCL_GLCt2pp: Glucuronate transport in via proton symport Chloramphenicol 3-Glucuronide, periplasmatic | Chloramphenicol 3-Glucuronide [periplasm] + proton [periplasm] → Chloramphenicol 3-Glucuronide [cytosol] + proton [cytosol] | several | - | - | -
CHLPHNCLtepp: beta-glucuronidase reaction product export Chloramphenicol, periplasmatic | Chloramphenicol [cytosol] → Chloramphenicol [periplasm] | several | - | - | -
CHLPHNCLtex: Chloramphenicol diffusion extracellular to periplasm | Chloramphenicol [extracellular space] ⇌ Chloramphenicol [periplasm] | several | - | - | -
CHOLATEtex: Cholate diffusion extracellular to periplasm | Cholate [extracellular space] ⇌ Cholate [periplasm] | several | - | - | -
BIACt1pp: Bile acid transport, cholate, periplasmatic | Cholate [periplasm] + proton [periplasm] ⇌ Cholate [cytosol] + proton [cytosol] | several | - | - | -
CHOLtex: Choline diffusion extracellular to periplasm | Choline [extracellular space] ⇌ Choline [periplasm] | several | - | - | -
CHLt2rpp: choline transport via proton symport, reversible, periplasmatic | Choline [periplasm] + proton [periplasm] ⇌ Choline [cytosol] + proton [cytosol] | several | - | - | -
CITtex: Citrate diffusion extracellular to periplasm | Citrate [extracellular space] ⇌ Citrate [periplasm] | several | - | - | -
CITt7pp: Citrate transport via succinate antiport, periplasmatic | Citrate [periplasm] + Succinate [cytosol] ⇌ Citrate [cytosol] + Succinate [periplasm] | several | - | - | -
SUCCt2_2pp: succinate transport via proton symport (2 H), periplasmatic | 2 proton [periplasm] + Succinate [periplasm] → 2 proton [cytosol] + Succinate [cytosol] | several | - | - | -
SUCCtpp: Succinate transport via diffusion, periplasmatic | Succinate [cytosol] ⇌ Succinate [periplasm] | several | - | - | -
SUCCt2_3pp: Succintate transport via proton symport (3 H), periplasmatic | 3 proton [periplasm] + Succinate [periplasm] → 3 proton [cytosol] + Succinate [cytosol] | several | - | - | -
SUCCtex: Succinate diffusion extracellular to periplasm | Succinate [extracellular space] ⇌ Succinate [periplasm] | several | - | - | -
FEDCabcpp: iron (III) dicitrate transport via ABC system, periplasmatic | ATP [cytosol] + 2 Citrate [periplasm] + Fe3+ [periplasm] + Water [cytosol] → ADP [cytosol] + 2 Citrate [cytosol] + Fe3+ [cytosol] + proton [cytosol] + hydrogenphosphate [cytosol] | several | - | - | -
CLCXB_C_GLCtex: Carboxycelecoxib Glucuronide diffusion extracellular to periplasm | Carboxycelecoxib Glucuronide [extracellular space] ⇌ Carboxycelecoxib Glucuronide [periplasm] | several | - | - | -
CLCXB_C_GLCt2pp: Glucuronate transport in via proton symport Carboxycelecoxib Glucuronide, periplasmatic | Carboxycelecoxib Glucuronide [periplasm] + proton [periplasm] → Carboxycelecoxib Glucuronide [cytosol] + proton [cytosol] | several | - | - | -
CLCXB_Ctepp: beta-glucuronidase reaction product export Carboxycelecoxib, periplasmatic | Carboxycelecoxib [cytosol] → Carboxycelecoxib [periplasm] | several | - | - | -
CLCXB_Ctex: Carboxycelecoxib diffusion extracellular to periplasm | Carboxycelecoxib [extracellular space] ⇌ Carboxycelecoxib [periplasm] | several | - | - | -
CLCXB_GLCtex: Celecoxib Glucuronide diffusion extracellular to periplasm | Celecoxib Glucuronide [extracellular space] ⇌ Celecoxib Glucuronide [periplasm] | several | - | - | -
CLCXB_GLCt2pp: Glucuronate transport in via proton symport Celecoxib Glucuronide, periplasmatic | Celecoxib Glucuronide [periplasm] + proton [periplasm] → Celecoxib Glucuronide [cytosol] + proton [cytosol] | several | - | - | -
CLCXBtepp: beta-glucuronidase reaction product export Celecoxib, periplasmatic | Celecoxib [cytosol] → Celecoxib [periplasm] | several | - | - | -
CLCXBtex: Celecoxib diffusion extracellular to periplasm | Celecoxib [extracellular space] ⇌ Celecoxib [periplasm] | several | - | - | -
CLOBI_Ctepp: beta-glucuronidase reaction product export Clopidogrel Carboxylic Acid, periplasmatic | Clopidogrel Carboxylic Acid [cytosol] → Clopidogrel Carboxylic Acid [periplasm] | several | - | - | -
CLOBI_Ctex: Clopidogrel Carboxylic Acid diffusion extracellular to periplasm | Clopidogrel Carboxylic Acid [extracellular space] ⇌ Clopidogrel Carboxylic Acid [periplasm] | several | - | - | -
CLOBI_GLCtex: Clopidogrel Acyl-Beta-D-Glucuronide diffusion extracellular to periplasm | Clopidogrel Acyl-Beta-D-Glucuronide [extracellular space] ⇌ Clopidogrel Acyl-Beta-D-Glucuronide [periplasm] | several | - | - | -
CLOBI_GLCt2pp: Glucuronate transport in via proton symport Clopidogrel Acyl-Beta-D-Glucuronide, periplasmatic | Clopidogrel Acyl-Beta-D-Glucuronide [periplasm] + proton [periplasm] → Clopidogrel Acyl-Beta-D-Glucuronide [cytosol] + proton [cytosol] | several | - | - | -
CLtex: Chloride diffusion extracellular to periplasm | Chloride [extracellular space] ⇌ Chloride [periplasm] | several | - | - | -
r2137pp: Major Facilitator(MFS) TCDB:2.A.1.14.6, periplasmatic | Chloride [periplasm] ⇌ Chloride [cytosol] | several | - | - | -
CO2tex: carbon dioxide diffusion extracellular to periplasm | Carbon dioxide [extracellular space] ⇌ Carbon dioxide [periplasm] | several | - | - | -
CO2tpp: CO2 Transporter via Diffusion, periplasmatic | Carbon dioxide [periplasm] ⇌ Carbon dioxide [cytosol] | several | - | - | -
COBALT2tex: Co2+ diffusion extracellular to periplasm | Co2+ [extracellular space] ⇌ Co2+ [periplasm] | several | - | - | -
COBALTt5pp: cobalt transport in/out via permease (no H+), periplasmatic | Co2+ [cytosol] ⇌ Co2+ [periplasm] | several | - | - | -
CRNtex: L-Carnitine diffusion extracellular to periplasm | L-Carnitine [extracellular space] ⇌ L-Carnitine [periplasm] | several | - | - | -
CRNt7pp: Carnitine/butyrobetaine antiporter, periplasmatic | L-Carnitine [periplasm] + gamma-butyrobetaine [cytosol] ⇌ L-Carnitine [cytosol] + gamma-butyrobetaine [periplasm] | several | - | - | -
GBBTNtex: gamma-butyrobetaine diffusion extracellular to periplasm | gamma-butyrobetaine [extracellular space] ⇌ gamma-butyrobetaine [periplasm] | several | - | - | -
CRVSM1tepp: beta-glucuronidase reaction product export cerivastatin-M1, periplasmatic | cerivastatin-M1 [cytosol] → cerivastatin-M1 [periplasm] | several | - | - | -
CRVSM1tex: cerivastatin-M1 diffusion extracellular to periplasm | cerivastatin-M1 [extracellular space] ⇌ cerivastatin-M1 [periplasm] | several | - | - | -
CRVSM23tepp: beta-glucuronidase reaction product export cerivastatin-M23, periplasmatic | cerivastatin-M23 [cytosol] → cerivastatin-M23 [periplasm] | several | - | - | -
CRVSM23tex: cerivastatin-M23 diffusion extracellular to periplasm | cerivastatin-M23 [extracellular space] ⇌ cerivastatin-M23 [periplasm] | several | - | - | -
CSNtex: cytosine diffusion extracellular to periplasm | cytosine [extracellular space] ⇌ cytosine [periplasm] | several | - | - | -
CSNt2pp: cytosine transport in via proton symport, periplasmatic | cytosine [periplasm] + proton [periplasm] → cytosine [cytosol] + proton [cytosol] | several | - | - | -